# De Novo Triacylglycerol Biosynthesis TG(a-21:0/a-21:0/i-22:0) (SMP0103261, PW104301)

Organism: Mus musculus
Category: Metabolic

## Reactions and transport
1. NADH + Dihydroxyacetone phosphate + Hydrogen Ion => NAD + Glycerol 3-phosphate; catalysed by Glycerol-3-phosphate dehydrogenase [NAD(+)], cytoplasmic (Gpd1)
2. Anteisoheneicosanoyl-CoA + Glycerol 3-phosphate => Coenzyme A + LPA(a-21:0/0:0); catalysed by Glycerol-3-phosphate acyltransferase 1, mitochondrial (Gpam)
3. Transport: LPA(a-21:0/0:0) [Mitochondrial Outer Membrane] => LPA(a-21:0/0:0) [Endoplasmic Reticulum Membrane]
4. Anteisoheneicosanoyl-CoA + LPA(a-21:0/0:0) => Coenzyme A + PA(a-21:0/a-21:0); catalysed by 1-acyl-sn-glycerol-3-phosphate acyltransferase beta (Agpat2)
5. Water + PA(a-21:0/a-21:0) => DG(a-21:0/a-21:0/0:0) + Phosphate; catalysed by Phosphatidate phosphatase LPIN1 (Lpin1)
6. DG(a-21:0/a-21:0/0:0) + Isodocosanoyl-CoA => Coenzyme A + TG(a-21:0/a-21:0/i-22:0); catalysed by Diacylglycerol O-acyltransferase 1 (Dgat1)

## Linked pathways
Glycolysis via Dihydroxyacetone phosphate

## Proteins
Diacylglycerol O-acyltransferase 1 (Dgat1, Q9Z2A7); Glycerol-3-phosphate acyltransferase 1, mitochondrial (Gpam, Q61586); Phosphatidate phosphatase LPIN1 (Lpin1, Q91ZP3); 1-acyl-sn-glycerol-3-phosphate acyltransferase beta (Agpat2, Q8K3K7); Glycerol-3-phosphate dehydrogenase [NAD(+)], cytoplasmic (Gpd1, P13707)

## Metabolites
Anteisoheneicosanoyl-CoA; Coenzyme A; DG(a-21:0/a-21:0/0:0); Dihydroxyacetone phosphate; Glycerol 3-phosphate; Hydrogen Ion; Isodocosanoyl-CoA; LPA(a-21:0/0:0); NAD; NADH; PA(a-21:0/a-21:0); Phosphate; TG(a-21:0/a-21:0/i-22:0); Water

## Description
A triglyceride (TG, triacylglycerol, TAG, or triacylglyceride) is an ester derived from glycerol and three fatty acids. Triglycerides are the main constituents of body fat in humans and other animals, as well as vegetable fat. They are also present in the blood to enable the bidirectional transference of adipose fat and blood glucose from the liver, and are a major component of human skin oils (Wikipedia). De novo biosynthesis of triglycerides is also known as the phosphatidic acid pathway, and it is mainly associated with the liver and adipose tissue. All membrane-localized enzymes are coloured dark green in the image. First, dihydroxyacetone phosphate (or glycerone phosphate) from glycolysis is used by the cytosolic enzyme glycerol-3-phosphate dehydrogenase [NAD(+)] to synthesize sn-glycerol 3-phosphate. Second, the mitochondrial outer membrane enzyme glycerol-3-phosphate acyltransferase esterifies an acyl-group to the sn-1 position of sn-glycerol 3-phosphate to form 1-acyl-sn-glycerol 3-phosphate (lysophosphatidic acid or LPA). The next three steps are localized to the endoplasmic reticulum membrane. The enzyme 1-acyl-sn-glycerol-3-phosphate acyltransferase converts LPA into phosphatidic acid (1,2-diacyl-sn-glycerol 3-phosphate) by esterifying an acyl-group to the sn-2 position of the glycerol backbone. Next, magnesium-dependent phosphatidate phosphatase catalyzes the conversion of phosphatidic acid into diacylglycerol. Last, the enzyme diacylglycerol O-acyltransferase synthesizes triacylglycerol from diacylglycerol and a fatty acyl-CoA.